A KEGG organism pathway
Organism: Paraburkholderia kirstenboschensis (Prokaryotes > Bacteria > Betaproteobacteria > Paraburkholderia) (part 2 of 10)
Genes are placed on KEGG's reference pathway by orthology. The organism may not use every step.

## Reaction sequence 6
(5) 2-(Formamido)-N1-(5'-phosphoribosyl)acetamidine <=> Aminoimidazole ribotide. ATP + 2-(Formamido)-N1-(5'-phosphoribosyl)acetamidine <=> ADP + Orthophosphate + Aminoimidazole ribotide (R04208, EC 6.3.3.1). Catalysed by phosphoribosylformylglycinamidine cyclo-ligase: purM (RW095_37685).
(6) Aminoimidazole ribotide <=> 5-Carboxyamino-1-(5-phospho-D-ribosyl)imidazole. ATP + Aminoimidazole ribotide + HCO3- <=> ADP + Orthophosphate + 5-Carboxyamino-1-(5-phospho-D-ribosyl)imidazole (R07404, EC 6.3.4.18). Catalysed by 5-(carboxyamino)imidazole ribonucleotide synthase: RW095_32020.
(7) 5-Carboxyamino-1-(5-phospho-D-ribosyl)imidazole <=> 1-(5-Phospho-D-ribosyl)-5-amino-4-imidazolecarboxylate (R07405, EC 5.4.99.18). Catalysed by 5-(carboxyamino)imidazole ribonucleotide mutase: purE (RW095_32025).
(8) 1-(5-Phospho-D-ribosyl)-5-amino-4-imidazolecarboxylate <=> 1-(5'-Phosphoribosyl)-5-amino-4-(N-succinocarboxamide)-imidazole. ATP + 1-(5-Phospho-D-ribosyl)-5-amino-4-imidazolecarboxylate + L-Aspartate <=> ADP + Orthophosphate + 1-(5'-Phosphoribosyl)-5-amino-4-(N-succinocarboxamide)-imidazole (R04591, EC 6.3.2.6). Catalysed by phosphoribosylaminoimidazole-succinocarboxamide synthase: RW095_32030.
(9) 1-(5'-Phosphoribosyl)-5-amino-4-(N-succinocarboxamide)-imidazole <=> 1-(5'-Phosphoribosyl)-5-amino-4-imidazolecarboxamide. 1-(5'-Phosphoribosyl)-5-amino-4-(N-succinocarboxamide)-imidazole <=> Fumarate + 1-(5'-Phosphoribosyl)-5-amino-4-imidazolecarboxamide (R04559, EC 4.3.2.2). Catalysed by adenylosuccinate lyase: purB (RW095_32475).
(10) 1-(5'-Phosphoribosyl)-5-amino-4-imidazolecarboxamide <=> 1-(5'-Phosphoribosyl)-5-formamido-4-imidazolecarboxamide. 10-Formyltetrahydrofolate + 1-(5'-Phosphoribosyl)-5-amino-4-imidazolecarboxamide <=> Tetrahydrofolate + 1-(5'-Phosphoribosyl)-5-formamido-4-imidazolecarboxamide (R04560, EC 2.1.2.3). Catalysed by phosphoribosylaminoimidazolecarboxamide formyltransferase / IMP cyclohydrolase: purH (RW095_32350).
(11) 1-(5'-Phosphoribosyl)-5-formamido-4-imidazolecarboxamide <=> IMP. IMP + H2O <=> 1-(5'-Phosphoribosyl)-5-formamido-4-imidazolecarboxamide (R01127, EC 3.5.4.10). Catalysed by phosphoribosylaminoimidazolecarboxamide formyltransferase / IMP cyclohydrolase: purH.

## Reaction sequence 7
(1) beta-D-Glucose 6-phosphate <=> D-Glucono-1,5-lactone 6-phosphate. beta-D-Glucose 6-phosphate + NADP+ <=> D-Glucono-1,5-lactone 6-phosphate + NADPH + H+ (R02736, EC 1.1.1.363, 1.1.1.49). Catalysed by glucose-6-phosphate 1-dehydrogenase: zwf (RW095_09135), zwf (RW095_13785), zwf (RW095_39575). Alternatively: beta-D-Glucose 6-phosphate + NAD+ <=> D-Glucono-1,5-lactone 6-phosphate + NADH + H+ (R10907, EC 1.1.1.363). Catalysed by glucose-6-phosphate 1-dehydrogenase: zwf.
(2) D-Glucono-1,5-lactone 6-phosphate <=> 6-Phospho-D-gluconate. D-Glucono-1,5-lactone 6-phosphate + H2O <=> 6-Phospho-D-gluconate (R02035, EC 3.1.1.31). Catalysed by 6-phosphogluconolactonase: pgl (RW095_39570); 6-phosphogluconolactonase: RW095_40265.
(3) 6-Phospho-D-gluconate <=> D-Ribulose 5-phosphate. 6-Phospho-D-gluconate + NADP+ <=> D-Ribulose 5-phosphate + CO2 + NADPH + H+ (R01528, EC 1.1.1.44). Catalysed by 6-phosphogluconate dehydrogenase: gndA (RW095_11900), gnd (RW095_21385). Alternatively: 6-Phospho-D-gluconate + NAD+ <=> D-Ribulose 5-phosphate + CO2 + NADH + H+ (R10221, EC 1.1.1.343). Catalysed by 6-phosphogluconate dehydrogenase: gndA, gnd.
(4) D-Ribulose 5-phosphate <=> D-Xylulose 5-phosphate. Reaction R01529 (rpe), as in step 13 of reaction sequence 3.
(5) From the product of step 3: D-Ribulose 5-phosphate <=> D-Ribose 5-phosphate. Reaction R01056 (rpiA), as in step 12 of reaction sequence 3.
(6) D-Ribose 5-phosphate + D-Xylulose 5-phosphate <=> Sedoheptulose 7-phosphate + D-Glyceraldehyde 3-phosphate. Reaction R01641 (RW095_12485, RW095_12490, tkt), as in step 11 of reaction sequence 3.
(7) Sedoheptulose 7-phosphate + D-Glyceraldehyde 3-phosphate <=> D-Erythrose 4-phosphate + D-Fructose 6-phosphate. Reaction R08575 (tal), as in step 9 of reaction sequence 3.
(8) D-Erythrose 4-phosphate + D-Xylulose 5-phosphate <=> D-Fructose 6-phosphate + D-Glyceraldehyde 3-phosphate. Reaction R01067 (RW095_12485, RW095_12490, tkt), as in step 7 of reaction sequence 3.
(9) D-Fructose 6-phosphate <=> alpha-D-Glucose 6-phosphate. alpha-D-Glucose 6-phosphate <=> D-Fructose 6-phosphate (R13199, EC 5.3.1.9). Catalysed by glucose-6-phosphate isomerase: pgi (RW095_27700); glucose-6-phosphate isomerase, archaeal: RW095_08460.
(10) alpha-D-Glucose 6-phosphate <=> beta-D-Glucose 6-phosphate (R02739, EC 5.3.1.9). Catalysed by glucose-6-phosphate isomerase: pgi; glucose-6-phosphate isomerase, archaeal: RW095_08460.

## Reaction sequence 8
(1) Pyruvate <=> (S)-2-Acetolactate. (S)-2-Acetolactate + CO2 <=> 2 Pyruvate (R00226, EC 2.2.1.6). Catalysed by acetolactate synthase I/II/III large subunit: RW095_34745, RW095_40295, RW095_40795; acetolactate synthase I/III small subunit: ilvN (RW095_40800).
(2) (S)-2-Acetolactate <=> 3-Hydroxy-3-methyl-2-oxobutanoic acid (R05071, EC 1.1.1.86). Catalysed by ketol-acid reductoisomerase: ilvC (RW095_40805).
(3) 3-Hydroxy-3-methyl-2-oxobutanoic acid => (R)-2,3-Dihydroxy-3-methylbutanoate. (R)-2,3-Dihydroxy-3-methylbutanoate + NADP+ <=> 3-Hydroxy-3-methyl-2-oxobutanoic acid + NADPH + H+ (R04440, EC 1.1.1.86). Catalysed by ketol-acid reductoisomerase: ilvC.
  Alternative to steps 2-3: (S)-2-Acetolactate => (R)-2,3-Dihydroxy-3-methylbutanoate. (R)-2,3-Dihydroxy-3-methylbutanoate + NADP+ <=> (S)-2-Acetolactate + NADPH + H+ (R04439, EC 1.1.1.86). Catalysed by ketol-acid reductoisomerase: ilvC.
(4) (R)-2,3-Dihydroxy-3-methylbutanoate <=> 3-Methyl-2-oxobutanoic acid. (R)-2,3-Dihydroxy-3-methylbutanoate <=> 3-Methyl-2-oxobutanoic acid + H2O (R04441, EC 4.2.1.9). Catalysed by dihydroxy-acid dehydratase: ilvD (RW095_09355), ilvD (RW095_39390).
(5) 3-Methyl-2-oxobutanoic acid <=> L-Valine. L-Valine + 2-Oxoglutarate <=> 3-Methyl-2-oxobutanoic acid + L-Glutamate (R01214, EC 2.6.1.42). Catalysed by branched-chain amino acid aminotransferase: RW095_32060.
(6) New starting compound: 2-Oxobutanoate <=> (S)-2-Aceto-2-hydroxybutanoate. Pyruvate + 2-Oxobutanoate <=> (S)-2-Aceto-2-hydroxybutanoate + CO2 (R08648, EC 2.2.1.6). Catalysed by acetolactate synthase I/II/III large subunit: RW095_34745, RW095_40295, RW095_40795; acetolactate synthase I/III small subunit: ilvN.
(7) (S)-2-Aceto-2-hydroxybutanoate <=> (R)-3-Hydroxy-3-methyl-2-oxopentanoate (R05069, EC 1.1.1.86). Catalysed by ketol-acid reductoisomerase: ilvC.
(8) (R)-3-Hydroxy-3-methyl-2-oxopentanoate => (R)-2,3-Dihydroxy-3-methylpentanoate. (R)-2,3-Dihydroxy-3-methylpentanoate + NADP+ <=> (R)-3-Hydroxy-3-methyl-2-oxopentanoate + NADPH + H+ (R05068, EC 1.1.1.86). Catalysed by ketol-acid reductoisomerase: ilvC.
(9) (R)-2,3-Dihydroxy-3-methylpentanoate <=> (S)-3-Methyl-2-oxopentanoic acid. (R)-2,3-Dihydroxy-3-methylpentanoate <=> (S)-3-Methyl-2-oxopentanoic acid + H2O (R05070, EC 4.2.1.9). Catalysed by dihydroxy-acid dehydratase: ilvD.
(10) (S)-3-Methyl-2-oxopentanoic acid <=> L-Isoleucine. L-Isoleucine + 2-Oxoglutarate <=> (S)-3-Methyl-2-oxopentanoic acid + L-Glutamate (R02199, EC 2.6.1.42). Catalysed by branched-chain amino acid aminotransferase: RW095_32060.

## Reaction sequence 9
(1) L-Glutamate <=> L-Glutamyl-tRNA(Glu). tRNA(Glu) + L-Glutamate + ATP <=> L-Glutamyl-tRNA(Glu) + Diphosphate + AMP (R05578, EC 6.1.1.17). Catalysed by glutamyl-tRNA synthetase: gltX (RW095_25715).
(2) L-Glutamyl-tRNA(Glu) <=> (S)-4-Amino-5-oxopentanoate. L-Glutamyl-tRNA(Glu) + NADPH + H+ <=> (S)-4-Amino-5-oxopentanoate + tRNA(Glu) + NADP+ (R04109, EC 1.2.1.70). Catalysed by glutamyl-tRNA reductase: hemA (RW095_05665), hemA (RW095_33240).
(3) (S)-4-Amino-5-oxopentanoate <=> 5-Aminolevulinate. 5-Aminolevulinate <=> (S)-4-Amino-5-oxopentanoate (R02272, EC 5.4.3.8). Catalysed by glutamate-1-semialdehyde 2,1-aminomutase: hemL (RW095_22860).
(4) 5-Aminolevulinate <=> Porphobilinogen. 2 5-Aminolevulinate <=> Porphobilinogen + 2 H2O (R00036, EC 4.2.1.24). Catalysed by porphobilinogen synthase: hemB (RW095_33695).
(5) Porphobilinogen <=> Hydroxymethylbilane. 4 Porphobilinogen + H2O <=> Hydroxymethylbilane + 4 Ammonia (R00084, EC 2.5.1.61). Catalysed by hydroxymethylbilane synthase: hemC (RW095_39765).
(6) Hydroxymethylbilane <=> Uroporphyrinogen III. Hydroxymethylbilane <=> Uroporphyrinogen III + H2O (R03165, EC 4.2.1.75). Catalysed by uroporphyrinogen III methyltransferase / synthase: hemDX (RW095_39770).
(7) Uroporphyrinogen III <=> Coproporphyrinogen III. Uroporphyrinogen III <=> Coproporphyrinogen III + 4 CO2 (R03197, EC 4.1.1.37). Catalysed by uroporphyrinogen decarboxylase: hemE (RW095_34770).
(8) Coproporphyrinogen III <=> Protoporphyrinogen IX. Coproporphyrinogen III + Oxygen <=> Protoporphyrinogen IX + 2 CO2 + 2 H2O (R03220, EC 1.3.3.3). Catalysed by coproporphyrinogen III oxidase: hemF (RW095_40645). Alternatively: Coproporphyrinogen III + 2 S-Adenosyl-L-methionine <=> Protoporphyrinogen IX + 2 CO2 + 2 L-Methionine + 2 5'-Deoxyadenosine (R06895, EC 1.3.98.3). Catalysed by oxygen-independent coproporphyrinogen III oxidase: hemN (RW095_31170).
(9) Protoporphyrinogen IX <=> Protoporphyrin. Protoporphyrinogen IX + 3 Acceptor <=> Protoporphyrin + 3 Reduced acceptor (R12605, EC 1.3.99.-). Catalysed by protoporphyrinogen IX oxidase: RW095_32530.
(10) Protoporphyrin <=> Heme. Protoporphyrin + Fe2+ <=> Heme + 2 H+ (R00310, EC 4.98.1.1). Catalysed by protoporphyrin/coproporphyrin ferrochelatase: hemH (RW095_37610).

## Reaction sequence 10
(1) L-Aspartate <=> 4-Phospho-L-aspartate. ATP + L-Aspartate <=> ADP + 4-Phospho-L-aspartate (R00480, EC 2.7.2.4). Catalysed by aspartate kinase: RW095_25635.
(2) 4-Phospho-L-aspartate <=> L-Aspartate 4-semialdehyde. L-Aspartate 4-semialdehyde + Orthophosphate + NADP+ <=> 4-Phospho-L-aspartate + NADPH + H+ (R02291, EC 1.2.1.11). Catalysed by aspartate-semialdehyde dehydrogenase: asd (RW095_16130).
(3) L-Aspartate 4-semialdehyde <=> (2S,4S)-4-Hydroxy-2,3,4,5-tetrahydrodipicolinate. L-Aspartate 4-semialdehyde + Pyruvate <=> (2S,4S)-4-Hydroxy-2,3,4,5-tetrahydrodipicolinate + H2O (R10147, EC 4.3.3.7). Catalysed by 4-hydroxy-tetrahydrodipicolinate synthase: RW095_06445, RW095_14795, RW095_16630, dapA (RW095_18005), dapA (RW095_21935), dapA (RW095_25420).
(4) (2S,4S)-4-Hydroxy-2,3,4,5-tetrahydrodipicolinate <=> 2,3,4,5-Tetrahydrodipicolinate. 2,3,4,5-Tetrahydrodipicolinate + NAD+ + H2O <=> (2S,4S)-4-Hydroxy-2,3,4,5-tetrahydrodipicolinate + NADH + H+ (R04198, EC 1.17.1.8). Catalysed by 4-hydroxy-tetrahydrodipicolinate reductase: dapB (RW095_32565). Alternatively: 2,3,4,5-Tetrahydrodipicolinate + NADP+ + H2O <=> (2S,4S)-4-Hydroxy-2,3,4,5-tetrahydrodipicolinate + NADPH + H+ (R04199, EC 1.17.1.8). Catalysed by 4-hydroxy-tetrahydrodipicolinate reductase: dapB.
(5) 2,3,4,5-Tetrahydrodipicolinate <=> N-Succinyl-2-L-amino-6-oxoheptanedioate. Succinyl-CoA + 2,3,4,5-Tetrahydrodipicolinate + H2O <=> CoA + N-Succinyl-2-L-amino-6-oxoheptanedioate (R04365, EC 2.3.1.117). Catalysed by 2,3,4,5-tetrahydropyridine-2,6-dicarboxylate N-succinyltransferase: dapD (RW095_25875).
(6) N-Succinyl-2-L-amino-6-oxoheptanedioate <=> N-Succinyl-LL-2,6-diaminoheptanedioate. N-Succinyl-LL-2,6-diaminoheptanedioate + 2-Oxoglutarate <=> N-Succinyl-2-L-amino-6-oxoheptanedioate + L-Glutamate (R04475, EC 2.6.1.17). Catalysed by acetylornithine/N-succinyldiaminopimelate aminotransferase: RW095_31255; N-succinyldiaminopimelate aminotransferase: dapC (RW095_25880).
(7) N-Succinyl-LL-2,6-diaminoheptanedioate <=> LL-2,6-Diaminoheptanedioate. N-Succinyl-LL-2,6-diaminoheptanedioate + H2O <=> Succinate + LL-2,6-Diaminoheptanedioate (R02734, EC 3.5.1.18). Catalysed by succinyl-diaminopimelate desuccinylase: dapE (RW095_25865).
(8) LL-2,6-Diaminoheptanedioate <=> meso-2,6-Diaminoheptanedioate (R02735, EC 5.1.1.7). Catalysed by diaminopimelate epimerase: dapF (RW095_35610).
(9) meso-2,6-Diaminoheptanedioate <=> L-Lysine. meso-2,6-Diaminoheptanedioate <=> L-Lysine + CO2 (R00451, EC 4.1.1.20). Catalysed by diaminopimelate decarboxylase: lysA (RW095_33660).

## Reaction sequence 11
(1) Cob(II)yrinate a,c diamide <=> Adenosyl cobyrinate a,c diamide. 2 ATP + 2 Cob(II)yrinate a,c diamide + [Reduced NADPH---hemoprotein reductase] <=> 2 Triphosphate + 2 Adenosyl cobyrinate a,c diamide + [Oxidized NADPH---hemoprotein reductase] (R12184, EC 2.5.1.17). Catalysed by cob(I)alamin adenosyltransferase: RW095_37550; cob(I)alamin adenosyltransferase: cobO (RW095_08730).
(2) Adenosyl cobyrinate a,c diamide <=> Adenosyl cobyrinate hexaamide. Adenosyl cobyrinate a,c diamide + 4 L-Glutamine + 4 ATP + 4 H2O <=> Adenosyl cobyrinate hexaamide + 4 L-Glutamate + 4 Orthophosphate + 4 ADP (R05225, EC 6.3.5.10). Catalysed by adenosylcobyric acid synthase: RW095_39480.
(3) Adenosyl cobyrinate hexaamide <=> Adenosyl cobinamide. ATP + Adenosyl cobyrinate hexaamide + (R)-1-Aminopropan-2-ol <=> ADP + Orthophosphate + Adenosyl cobinamide (R07302, EC 6.3.1.10). Catalysed by cobalamin biosynthesis protein CobC: cobD (RW095_39465); adenosylcobinamide-phosphate synthase: RW095_23515, cbiB (RW095_39470).
(4) Adenosyl cobinamide <=> Adenosyl cobinamide phosphate. Adenosyl cobinamide + ATP <=> Adenosyl cobinamide phosphate + ADP (R05221, EC 2.7.1.156). Catalysed by adenosylcobinamide kinase / adenosylcobinamide-phosphate guanylyltransferase: cobU (RW095_39475). Alternatively: Adenosyl cobinamide + GTP <=> Adenosyl cobinamide phosphate + GDP (R06558, EC 2.7.1.156). Catalysed by adenosylcobinamide kinase / adenosylcobinamide-phosphate guanylyltransferase: cobU.
  Alternative to steps 3-4: Adenosyl cobyrinate hexaamide <=> Adenosyl cobinamide phosphate. Adenosyl cobyrinate hexaamide + D-1-Aminopropan-2-ol O-phosphate + ATP <=> Adenosyl cobinamide phosphate + ADP + Orthophosphate (R06529, EC 6.3.1.10). Catalysed by cobalamin biosynthesis protein CobC: cobD; adenosylcobinamide-phosphate synthase: RW095_23515, cbiB.
(5) Adenosyl cobinamide phosphate <=> Adenosine-GDP-cobinamide. Adenosyl cobinamide phosphate + GTP <=> Adenosine-GDP-cobinamide + Diphosphate (R05222, EC 2.7.7.62). Catalysed by adenosylcobinamide kinase / adenosylcobinamide-phosphate guanylyltransferase: cobU.
(6) New starting compound: Dimethylbenzimidazole <=> N1-(5-Phospho-alpha-D-ribosyl)-5,6-dimethylbenzimidazole. Nicotinate D-ribonucleotide + Dimethylbenzimidazole <=> Nicotinate + N1-(5-Phospho-alpha-D-ribosyl)-5,6-dimethylbenzimidazole + H+ (R04148, EC 2.4.2.21). Catalysed by nicotinate-nucleotide--dimethylbenzimidazole phosphoribosyltransferase: cobT (RW095_39445).
(7) N1-(5-Phospho-alpha-D-ribosyl)-5,6-dimethylbenzimidazole <=> alpha-Ribazole. N1-(5-Phospho-alpha-D-ribosyl)-5,6-dimethylbenzimidazole + H2O <=> alpha-Ribazole + Orthophosphate (R04594, EC 3.1.3.73). Catalysed by alpha-ribazole phosphatase: cobC (RW095_39455).
(8) Adenosine-GDP-cobinamide + alpha-Ribazole <=> Cobamide coenzyme. Cobamide coenzyme + GMP <=> Adenosine-GDP-cobinamide + alpha-Ribazole (R05223, EC 2.7.8.26). Catalysed by adenosylcobinamide-GDP ribazoletransferase: RW095_39450.

## Reaction sequence 12 (genes listed for only part of it)
(1) 5-Phospho-alpha-D-ribose 1-diphosphate <=> 1-(5-Phospho-D-ribosyl)-ATP. 1-(5-Phospho-D-ribosyl)-ATP + Diphosphate <=> ATP + 5-Phospho-alpha-D-ribose 1-diphosphate (R01071, EC 2.4.2.17). Catalysed by ATP phosphoribosyltransferase: hisG (RW095_33445); ATP phosphoribosyltransferase regulatory subunit: RW095_25505.
(2) 1-(5-Phospho-D-ribosyl)-ATP <=> Phosphoribosyl-AMP. 1-(5-Phospho-D-ribosyl)-ATP + H2O <=> Phosphoribosyl-AMP + Diphosphate (R04035, EC 3.6.1.31). Catalysed by phosphoribosyl-ATP pyrophosphohydrolase: RW095_33400.
(3) Phosphoribosyl-AMP <=> 5-(5-Phospho-D-ribosylaminoformimino)-1-(5-phosphoribosyl)-imidazole-4-carboxamide. Phosphoribosyl-AMP + H2O <=> 5-(5-Phospho-D-ribosylaminoformimino)-1-(5-phosphoribosyl)-imidazole-4-carboxamide (R04037, EC 3.5.4.19). Catalysed by phosphoribosyl-AMP cyclohydrolase: hisI (RW095_33405).
(4) 5-(5-Phospho-D-ribosylaminoformimino)-1-(5-phosphoribosyl)-imidazole-4-carboxamide <=> N-(5'-Phospho-D-1'-ribulosylformimino)-5-amino-1-(5''-phospho-D-ribosyl)-4-imidazolecarboxamide (R04640, EC 5.3.1.16). Catalysed by phosphoribosylformimino-5-aminoimidazole carboxamide ribotide isomerase: RW095_18690, hisA (RW095_33415).
(5) N-(5'-Phospho-D-1'-ribulosylformimino)-5-amino-1-(5''-phospho-D-ribosyl)-4-imidazolecarboxamide <=> D-erythro-1-(Imidazol-4-yl)glycerol 3-phosphate. N-(5'-Phospho-D-1'-ribulosylformimino)-5-amino-1-(5''-phospho-D-ribosyl)-4-imidazolecarboxamide + L-Glutamine <=> D-erythro-1-(Imidazol-4-yl)glycerol 3-phosphate + 1-(5'-Phosphoribosyl)-5-amino-4-imidazolecarboxamide + L-Glutamate (R04558, EC 4.3.2.10). Catalysed by imidazole glycerol-phosphate synthase subunit HisF: hisF (RW095_33410); imidazole glycerol-phosphate synthase subunit HisH: hisH (RW095_33420).
(6) D-erythro-1-(Imidazol-4-yl)glycerol 3-phosphate <=> 3-(Imidazol-4-yl)-2-oxopropyl phosphate. D-erythro-1-(Imidazol-4-yl)glycerol 3-phosphate <=> 3-(Imidazol-4-yl)-2-oxopropyl phosphate + H2O (R03457, EC 4.2.1.19). Catalysed by imidazoleglycerol-phosphate dehydratase: hisB (RW095_33430).
(7) 3-(Imidazol-4-yl)-2-oxopropyl phosphate <=> L-Histidinol phosphate. L-Histidinol phosphate + 2-Oxoglutarate <=> 3-(Imidazol-4-yl)-2-oxopropyl phosphate + L-Glutamate (R03243, EC 2.6.1.9). Catalysed by histidinol-phosphate aminotransferase: hisC (RW095_23350), hisC (RW095_33435), hisC (RW095_36865).
(8) L-Histidinol phosphate <=> L-Histidinol. Reaction R03013. No gene is listed for this step.
(9) L-Histidinol <=> L-Histidinal. L-Histidinol + NAD+ <=> L-Histidinal + NADH + H+ (R03012, EC 1.1.1.23). Catalysed by histidinol dehydrogenase: hisD (RW095_33440).
(10) L-Histidinal <=> L-Histidine. L-Histidinal + H2O + NAD+ <=> L-Histidine + NADH + H+ (R01163, EC 1.1.1.23). Catalysed by histidinol dehydrogenase: hisD.

## Reaction sequence 13
(1) Oxaloacetate <=> Phosphoenolpyruvate. GTP + Oxaloacetate <=> GDP + Phosphoenolpyruvate + CO2 (R00431, EC 4.1.1.32). Catalysed by phosphoenolpyruvate carboxykinase (GTP): RW095_35375. Alternatively: ITP + Oxaloacetate <=> IDP + Phosphoenolpyruvate + CO2 (R00726, EC 4.1.1.32). Catalysed by phosphoenolpyruvate carboxykinase (GTP): RW095_35375.
(2) Phosphoenolpyruvate <=> 2-Phospho-D-glycerate. 2-Phospho-D-glycerate <=> Phosphoenolpyruvate + H2O (R00658, EC 4.2.1.11). Catalysed by enolase 1/2/3: eno (RW095_25360).
(3) 2-Phospho-D-glycerate <=> 3-Phospho-D-glycerate (R01518, EC 5.4.2.11). Catalysed by 2,3-bisphosphoglycerate-dependent phosphoglycerate mutase: gpmA (RW095_36665); 2,3-bisphosphoglycerate-dependent phosphoglycerate mutase: RW095_32375.
(4) 3-Phospho-D-glycerate <=> 3-Phospho-D-glyceroyl phosphate. Reaction R01512 (RW095_32045), as in step 2 of reaction sequence 3.
(5) 3-Phospho-D-glyceroyl phosphate <=> D-Glyceraldehyde 3-phosphate. Reaction R01061 (gap), as in step 3 of reaction sequence 3.
(6) D-Glyceraldehyde 3-phosphate <=> Glycerone phosphate. Reaction R01015 (tpiA), as in step 4 of reaction sequence 3.
(7) Glycerone phosphate + D-Glyceraldehyde 3-phosphate <=> D-Fructose 1,6-bisphosphate. Reaction R01068 (RW095_21360, fba), as in step 5 of reaction sequence 3.
(8) D-Fructose 1,6-bisphosphate <=> D-Fructose 6-phosphate. Reaction R00762 (RW095_18740, RW095_23015), as in step 6 of reaction sequence 3.

## Reaction sequence 14
(1) Chorismate <=> 4-Hydroxybenzoate. 4-Hydroxybenzoate + Pyruvate <=> Chorismate (R01302, EC 4.1.3.40). Catalysed by chorismate lyase: RW095_40160.
(2) 4-Hydroxybenzoate + all-trans-Polyprenyl diphosphate <=> 4-Hydroxy-3-polyprenylbenzoate. all-trans-Polyprenyl diphosphate + 4-Hydroxybenzoate <=> 4-Hydroxy-3-polyprenylbenzoate + Diphosphate (R05000, EC 2.5.1.39). Catalysed by 4-hydroxybenzoate polyprenyltransferase: ubiA (RW095_37515).
(3) 4-Hydroxy-3-polyprenylbenzoate <=> 2-Polyprenylphenol. 2-Polyprenylphenol + CO2 <=> 4-Hydroxy-3-polyprenylbenzoate (R04985, EC 4.1.1.98). Catalysed by 4-hydroxy-3-polyprenylbenzoate decarboxylase: RW095_31075; flavin prenyltransferase: RW095_33260.
(4) 2-Polyprenylphenol <=> 2-Polyprenyl-6-hydroxyphenol. 2-Polyprenylphenol + NADPH + H+ + Oxygen <=> 2-Polyprenyl-6-hydroxyphenol + NADP+ + H2O (R08768, EC 1.14.13.240). Catalysed by 2-polyprenylphenol 6-hydroxylase: RW095_33175.
(5) 2-Polyprenyl-6-hydroxyphenol <=> 2-Polyprenyl-6-methoxyphenol. 2-Polyprenyl-6-hydroxyphenol + S-Adenosyl-L-methionine <=> 2-Polyprenyl-6-methoxyphenol + S-Adenosyl-L-homocysteine (R08769, EC 2.1.1.222). Catalysed by 2-polyprenyl-6-hydroxyphenyl methylase / 3-demethylubiquinone-9 3-methyltransferase: ubiG (RW095_23320).
(6) 2-Polyprenyl-6-methoxyphenol <=> 2-Methoxy-6-all-trans-polyprenyl-1,4-benzoquinol. 2-Polyprenyl-6-methoxyphenol + Oxygen <=> 2-Methoxy-6-all-trans-polyprenyl-1,4-benzoquinol + H2O (R12658, EC 1.14.13.-). Catalysed by 2-octaprenyl-6-methoxyphenol hydroxylase: RW095_32335.
(7) 2-Methoxy-6-all-trans-polyprenyl-1,4-benzoquinol <=> 5-Methoxy-2-methyl-3-(all-trans-polyprenyl)benzene-1,4-diol. S-Adenosyl-L-methionine + 2-Methoxy-6-all-trans-polyprenyl-1,4-benzoquinol <=> S-Adenosyl-L-homocysteine + 5-Methoxy-2-methyl-3-(all-trans-polyprenyl)benzene-1,4-diol (R09737, EC 2.1.1.201). Catalysed by demethylmenaquinone methyltransferase / 2-methoxy-6-polyprenyl-1,4-benzoquinol methylase: ubiE (RW095_37190).
(8) 5-Methoxy-2-methyl-3-(all-trans-polyprenyl)benzene-1,4-diol <=> 3-Demethylubiquinol. 5-Methoxy-2-methyl-3-(all-trans-polyprenyl)benzene-1,4-diol + Reduced acceptor + Oxygen <=> 3-Demethylubiquinol + Acceptor + H2O (R12067, EC 1.14.99.60). Catalysed by 3-demethoxyubiquinol 3-hydroxylase: coq7 (RW095_33020).
(9) 3-Demethylubiquinol <=> Ubiquinol. S-Adenosyl-L-methionine + 3-Demethylubiquinol <=> S-Adenosyl-L-homocysteine + Ubiquinol (R12657, EC 2.1.1.64). Catalysed by 2-polyprenyl-6-hydroxyphenyl methylase / 3-demethylubiquinone-9 3-methyltransferase: ubiG.

## Reaction sequence 15
(1) Oxaloacetate + Propanoyl-CoA <=> 2-Methylcitrate. 2-Methylcitrate + CoA <=> Propanoyl-CoA + Oxaloacetate + H2O (R00931, EC 2.3.3.5). Catalysed by 2-methylcitrate synthase: prpC.
(2) 2-Methylcitrate <=> 2-Methyl-trans-aconitate. 2-Methylcitrate <=> 2-Methyl-trans-aconitate + H2O (R11263, EC 4.2.1.117). Catalysed by 2-methylcitrate dehydratase (2-methyl-trans-aconitate forming): acnD (RW095_12230).
(3) 2-Methyl-trans-aconitate <=> (Z)-But-2-ene-1,2,3-tricarboxylate (R11264, EC 5.3.3.-). Catalysed by 2-methylaconitate isomerase: prpF (RW095_12225).
  Alternative to steps 2-3: 2-Methylcitrate <=> (Z)-But-2-ene-1,2,3-tricarboxylate. 2-Methylcitrate <=> (Z)-But-2-ene-1,2,3-tricarboxylate + H2O (R04424, EC 4.2.1.79). Catalysed by 2-methylcitrate dehydratase: RW095_15660.
(4) (Z)-But-2-ene-1,2,3-tricarboxylate <=> (2S,3R)-3-Hydroxybutane-1,2,3-tricarboxylate. (2S,3R)-3-Hydroxybutane-1,2,3-tricarboxylate <=> (Z)-But-2-ene-1,2,3-tricarboxylate + H2O (R04425, EC 4.2.1.99). Catalysed by aconitate hydratase A / 2-methylisocitrate dehydratase: acnA.
(5) (2S,3R)-3-Hydroxybutane-1,2,3-tricarboxylate <=> Succinate. (2S,3R)-3-Hydroxybutane-1,2,3-tricarboxylate <=> Pyruvate + Succinate (R00409, EC 4.1.3.30). Catalysed by isocitrate/methylisocitrate lyase: aceA (RW095_25780).
(6) Succinate <=> Fumarate. Reaction R02164 (sdhA, RW095_15705, RW095_16490, sdhC, sdhD), as in step 8 of reaction sequence 4.
(7) Fumarate <=> (S)-Malate. Reaction R01082 (RW095_30835, RW095_06785, fumC), as in step 9 of reaction sequence 4.
(8) (S)-Malate <=> Oxaloacetate. Reaction R00342 (RW095_15680), as in step 10 of reaction sequence 4.

## Reaction sequence 16
(1) ADP <=> dADP. dADP + Thioredoxin disulfide + H2O <=> Thioredoxin + ADP (R02017, EC 1.17.4.1). Catalysed by ribonucleoside-diphosphate reductase alpha chain: RW095_09000, RW095_32790; ribonucleoside-diphosphate reductase beta chain: RW095_32785.
(2) dADP <=> dATP. ATP + dADP <=> ADP + dATP (R01137, EC 2.7.4.6). Catalysed by nucleoside-diphosphate kinase: ndk (RW095_25440).
(3) New starting compound: GDP <=> dGDP. dGDP + Thioredoxin disulfide + H2O <=> GDP + Thioredoxin (R02019, EC 1.17.4.1). Catalysed by ribonucleoside-diphosphate reductase alpha chain: RW095_09000, RW095_32790; ribonucleoside-diphosphate reductase beta chain: RW095_32785.
(4) dGDP <=> dGTP. ATP + dGDP <=> ADP + dGTP (R01857, EC 2.7.4.6). Catalysed by nucleoside-diphosphate kinase: ndk.
(5) New starting compound: CDP <=> dCDP. dCDP + Thioredoxin disulfide + H2O <=> Thioredoxin + CDP (R02024, EC 1.17.4.1). Catalysed by ribonucleoside-diphosphate reductase alpha chain: RW095_09000, RW095_32790; ribonucleoside-diphosphate reductase beta chain: RW095_32785.
(6) dCDP <=> dCTP. ATP + dCDP <=> ADP + dCTP (R02326, EC 2.7.4.6). Catalysed by nucleoside-diphosphate kinase: ndk.
(7) New starting compound: UDP <=> dUDP. dUDP + Thioredoxin disulfide + H2O <=> Thioredoxin + UDP (R02018, EC 1.17.4.1). Catalysed by ribonucleoside-diphosphate reductase alpha chain: RW095_09000, RW095_32790; ribonucleoside-diphosphate reductase beta chain: RW095_32785.
(8) dUDP <=> dUTP. ATP + dUDP <=> ADP + dUTP (R02331, EC 2.7.4.6). Catalysed by nucleoside-diphosphate kinase: ndk.

## Reaction sequence 17
(1) Benzoate <=> (1R,6S)-1,6-Dihydroxycyclohexa-2,4-diene-1-carboxylate. Benzoate + NADH + H+ + Oxygen <=> (1R,6S)-1,6-Dihydroxycyclohexa-2,4-diene-1-carboxylate + NAD+ (R05621, EC 1.14.12.10). Catalysed by benzoate/toluate 1,2-dioxygenase subunit alpha: RW095_28355; benzoate/toluate 1,2-dioxygenase subunit beta: benB (RW095_28360); benzoate/toluate 1,2-dioxygenase reductase component: benC (RW095_28365).
(2) (1R,6S)-1,6-Dihydroxycyclohexa-2,4-diene-1-carboxylate <=> Catechol. (1R,6S)-1,6-Dihydroxycyclohexa-2,4-diene-1-carboxylate + NAD+ <=> Catechol + NADH + CO2 + H+ (R00813, EC 1.3.1.25). Catalysed by dihydroxycyclohexadiene carboxylate dehydrogenase: benD (RW095_28370).
(3) New starting compound: Toluate <=> cis-1,2-Dihydroxy-4-methylcyclohexa-3,5-diene-1-carboxylate. Toluate + Oxygen + NADH + H+ <=> cis-1,2-Dihydroxy-4-methylcyclohexa-3,5-diene-1-carboxylate + NAD+ (R05290, EC 1.14.12.-). Catalysed by benzoate/toluate 1,2-dioxygenase subunit alpha: RW095_28355; benzoate/toluate 1,2-dioxygenase subunit beta: benB; benzoate/toluate 1,2-dioxygenase reductase component: benC.
(4) cis-1,2-Dihydroxy-4-methylcyclohexa-3,5-diene-1-carboxylate <=> 4-Methylcatechol. cis-1,2-Dihydroxy-4-methylcyclohexa-3,5-diene-1-carboxylate + NAD+ <=> 4-Methylcatechol + CO2 + NADH + H+ (R05292, EC 1.3.1.67). Catalysed by dihydroxycyclohexadiene carboxylate dehydrogenase: benD.
(5) New starting compound: o-Toluate <=> 1,2-Dihydroxy-6-methylcyclohexa-3,5-dienecarboxylate. o-Toluate + Oxygen + NADH + H+ <=> 1,2-Dihydroxy-6-methylcyclohexa-3,5-dienecarboxylate + NAD+ (R05428, EC 1.14.12.-). Catalysed by benzoate/toluate 1,2-dioxygenase subunit alpha: RW095_28355; benzoate/toluate 1,2-dioxygenase subunit beta: benB; benzoate/toluate 1,2-dioxygenase reductase component: benC.
(6) 1,2-Dihydroxy-6-methylcyclohexa-3,5-dienecarboxylate <=> 2,3-Dihydroxytoluene. 1,2-Dihydroxy-6-methylcyclohexa-3,5-dienecarboxylate + NAD+ <=> 2,3-Dihydroxytoluene + NADH + CO2 + H+ (R05314, EC 1.3.1.68). Catalysed by dihydroxycyclohexadiene carboxylate dehydrogenase: benD.
(7) New starting compound: m-Methylbenzoate <=> 1,6-Dihydroxy-5-methylcyclohexa-2,4-dienecarboxylate. m-Methylbenzoate + NADH + Oxygen + H+ <=> 1,6-Dihydroxy-5-methylcyclohexa-2,4-dienecarboxylate + NAD+ (R05665, EC 1.14.12.-). Catalysed by benzoate/toluate 1,2-dioxygenase subunit alpha: RW095_28355; benzoate/toluate 1,2-dioxygenase subunit beta: benB; benzoate/toluate 1,2-dioxygenase reductase component: benC.
(8) 1,6-Dihydroxy-5-methylcyclohexa-2,4-dienecarboxylate <=> 2,3-Dihydroxytoluene. 1,6-Dihydroxy-5-methylcyclohexa-2,4-dienecarboxylate + NAD+ <=> 2,3-Dihydroxytoluene + CO2 + NADH + H+ (R05309, EC 1.3.1.-). Catalysed by dihydroxycyclohexadiene carboxylate dehydrogenase: benD.

## Reaction sequence 18
(1) Betaine <=> N,N-Dimethylglycine. Betaine + NADH + H+ + Oxygen <=> N,N-Dimethylglycine + NAD+ + Formaldehyde + H2O (R13016, EC 1.14.13.251). Catalysed by glycine betaine monooxygenase A: RW095_14750, RW095_22290; glycine betaine monooxygenase B: RW095_14755, RW095_22285.
(2) N,N-Dimethylglycine <=> Sarcosine. N,N-Dimethylglycine + Tetrahydrofolate + Electron-transferring flavoprotein <=> Sarcosine + 5,10-Methylenetetrahydrofolate + Reduced electron-transferring flavoprotein (R01565, EC 1.5.8.4). Catalysed by dimethylglycine dehydrogenase: RW095_14000. Alternatively: N,N-Dimethylglycine + 2 Oxidized ferredoxin + H2O <=> Sarcosine + Formaldehyde + 2 Reduced ferredoxin + 2 H+ (R13028, EC 1.5.7.3). Catalysed by N,N-dimethylglycine/sarcosine dehydrogenase: RW095_22310; N,N-dimethylglycine/sarcosine dehydrogenase ferredoxin subunit: RW095_22305; N,N-dimethylglycine/sarcosine catabolism electron transfer flavoprotein subunit alpha: RW095_22300; N,N-dimethylglycine/sarcosine catabolism electron transfer flavoprotein subunit beta: RW095_22295.

This pathway is Metabolic pathways - Paraburkholderia kirstenboschensis.
KEGG pathway pkf01100
